Pyrimidine metabolism in Streptococcus thermophilus JIM 8232
Subsystem of Path2Models BMID000000142727, a genome-scale metabolic model of Streptococcus thermophilus JIM 8232. It holds 64 reactions and 45 genes.
The model assigns no subsystems; reactions are grouped by the KEGG pathway of their KEGG reaction, so a group may be only a fragment of its pathway. Arrows are two-way because the pipeline did not curate directions.

1. ATP:UMP phosphotransferase (MNXR56029_i), EC 2.7.4.14, 2.7.4.22, 2.7.4.25, 2.7.4.4
   UDP + ADP <=> ATP + UMP(2-)  (intracellular)
   Genes: STH8232_0545 or STH8232_1318
   KEGG R00158

2. UMP:diphosphate phospho-alpha-D-ribosyltransferase (MNXR56037_i), EC 2.4.2.9
   uracil + 5-phosphoribosyl diphosphate <=> diphosphate(3-) + UMP(2-)  (intracellular)
   Genes: STH8232_0455 or STH8232_0639
   KEGG R00966

3. Orotidine-5'-phosphate:diphosphate phospho-alpha-D-ribosyl-transferase (MNXR55810_i), EC 2.4.2.10
   orotate + 5-phosphoribosyl diphosphate <=> diphosphate(3-) + orotidine 5'-phosphate(3-)  (intracellular)
   Genes: STH8232_1170
   KEGG R01870

4. orotidine-5'-phosphate carboxy-lyase (UMP-forming) (MNXR3967_i), EC 4.1.1.23
   H(+) + orotidine 5'-phosphate(3-) <=> CO(2) + UMP(2-)  (intracellular)
   Genes: STH8232_1169
   KEGG R00965

5. ATP:uridine 5'-phosphotransferase (MNXR5306_i), EC 2.7.1.48
   H(+) + ADP + UMP(2-) <=> uridine + ATP  (intracellular)
   Genes: STH8232_1485
   KEGG R00964

6. UTP:uridine 5'-phosphotransferase (MNXR59210_i), EC 2.7.1.48
   2 H(+) + UDP + UMP(2-) <=> UTP (3-) + uridine  (intracellular)
   Genes: STH8232_1485
   KEGG R00967

7. GTP:uridine 5'-phosphotransferase (MNXR56043_i), EC 2.7.1.48
   H(+) + uridine + GTP <=> H(+) + GDP(2-) + UMP(2-)  (intracellular)
   Genes: STH8232_1485
   KEGG R00968

8. GTP:cytidine 5'-phosphotransferase (MNXR55181_i), EC 2.7.1.-, 2.7.1.48
   H(+) + cytidine + GTP <=> H(+) + GDP(2-) + CMP  (intracellular)
   Genes: STH8232_1485
   KEGG R00517

9. ITP:uridine 5'-phosphotransferase (MNXR56044_i), EC 2.7.1.48
   2 H(+) + UMP(2-) + IDP <=> uridine + ITP(3-)  (intracellular)
   Genes: STH8232_1485
   KEGG R00970

10. ITP:cytidine 5'-phosphotransferase (MNXR59209_i), EC 2.7.1.48
   2 H(+) + CMP + IDP <=> cytidine + ITP(3-)  (intracellular)
   Genes: STH8232_1485
   KEGG R00962

11. ATP:cytidine 5'-phosphotransferase (MNXR1376_i), EC 2.7.1.-, 2.7.1.48, 2.7.1.76
   H(+) + CMP + ADP <=> ATP + cytidine  (intracellular)
   Genes: STH8232_1485
   KEGG R00513

12. UTP:cytidine 5'-phosphotransferase (MNXR59163_i), EC 2.7.1.48
   2 H(+) + UDP + CMP <=> UTP (3-) + cytidine  (intracellular)
   Genes: STH8232_1485
   KEGG R00516

13. dATP:cytidine 5'-phosphotransferase (MNXR59265_i), EC 2.7.1.48
   H(+) + CMP + dADP <=> dATP + cytidine  (intracellular)
   Genes: STH8232_1485
   KEGG R01548

14. dGTP:cytidine 5'-phosphotransferase (MNXR59318_i), EC 2.7.1.48
   2 H(+) + CMP + dGDP <=> cytidine + dGTP(3-)  (intracellular)
   Genes: STH8232_1485
   KEGG R02091

15. dTTP:cytidine 5'-phosphotransferase (MNXR59319_i), EC 2.7.1.48
   2 H(+) + dTDP + CMP <=> cytidine + dTTP(3-)  (intracellular)
   Genes: STH8232_1485
   KEGG R02096

16. dCTP:cytidine 5'-phosphotransferase (MNXR59359_i), EC 2.7.1.48
   2 H(+) + CMP + dCDP <=> cytidine + dCTP(3-)  (intracellular)
   Genes: STH8232_1485
   KEGG R02371

17. dUTP:cytidine 5'-phosphotransferase (MNXR59360_i), EC 2.7.1.48
   2 H(+) + CMP + dUDP <=> cytidine + dUTP(3-)  (intracellular)
   Genes: STH8232_1485
   KEGG R02372

18. Cytidine aminohydrolase (MNXR1374_i), EC 3.5.4.5
   H(+) + H2O + cytidine <=> NH4(+) + uridine  (intracellular)
   Genes: STH8232_1003
   KEGG R01878

19. UTP:ammonia ligase (ADP-forming) (MNXR1317_i), EC 6.3.4.2
   2 H(+) + CTP(3-) + ADP + phosphate <=> UTP (3-) + NH4(+) + ATP  (intracellular)
   Genes: STH8232_0224
   KEGG R00571

20. dCMP aminohydrolase (MNXR1461_i), EC 3.5.4.12, 3.5.4.14
   H(+) + H2O + dCMP(2-) <=> NH4(+) + dUMP  (intracellular)
   Genes: STH8232_2006
   KEGG R01663

21. dUTP nucleotidohydrolase (MNXR1816_i), EC 3.6.1.19, 3.6.1.23
   H2O + dUTP(3-) <=> H(+) + diphosphate(3-) + dUMP  (intracellular)
   Genes: STH8232_2104 or STH8232_0350
   KEGG R02100

22. ATP:dUMP phosphotransferase (MNXR56041_i), EC 2.7.4.14, 2.7.4.22, 2.7.4.25, 2.7.4.4, 2.7.4.9, 2.7.4.-
   dUDP + ADP <=> dUMP + ATP  (intracellular)
   Genes: STH8232_0601
   KEGG R02098

23. ATP:deoxyuridine 5'-phosphotransferase (MNXR1812_i), EC 2.7.1.21, 2.7.1.76
   H(+) + dUMP + ADP <=> ATP + 2'-deoxyuridine  (intracellular)
   Genes: STH8232_0943
   KEGG R02099

24. Deoxycytidine aminohydrolase (MNXR1478_i), EC 3.5.4.14, 3.5.4.5
   H(+) + H2O + 2'-deoxycytidine <=> NH4(+) + 2'-deoxyuridine  (intracellular)
   Genes: STH8232_1003
   KEGG R02485

25. deoxyuridine:orthophosphate 2-deoxy-D-ribosyltransferase (MNXR1813_i), EC 2.4.2.1, 2.4.2.2, 2.4.2.23, 2.4.2.4
   2'-deoxyuridine + phosphate <=> uracil + 2-deoxy-alpha-D-ribose 1-phosphate(2-)  (intracellular)
   Genes: STH8232_1295 or STH8232_1301
   KEGG R02484

26. 5,10-Methylenetetrahydrofolate:dUMP C-methyltransferase (MNXR5095_i), EC 2.1.1.45
   (6R)-5,10-methylenetetrahydrofolate + dUMP <=> dTMP + dihydrofolate(2-)  (intracellular)
   Genes: STH8232_0762
   KEGG R02101

27. ATP:dTMP phosphotransferase (MNXR55303_i), EC 2.7.4.12, 2.7.4.9
   dTDP + ADP <=> dTMP + ATP  (intracellular)
   Genes: STH8232_0601
   KEGG R02094

28. ATP:thymidine 5'-phosphotransferase (MNXR5091_i), EC 2.7.1.21
   H(+) + dTMP + ADP <=> ATP + thymidine  (intracellular)
   Genes: STH8232_0943
   KEGG R01567

29. UTP:RNA uridylyltransferase (MNXR59158_i), EC 2.7.7.48, 2.7.7.52, 2.7.7.6
   diphosphate(3-) + A 3'-phosphopolynucleotide <=> UTP (3-) + A 3'-phosphopolynucleotide  (intracellular)
   Genes: STH8232_0223 or STH8232_1656 or STH8232_2150 or STH8232_2151 or STH8232_2208
   KEGG R00443

30. polyribonucleotide:phosphate uridylyltransferase (MNXR59153_i), EC 2.7.7.8
   UDP + A 3'-phosphopolynucleotide <=> A 3'-phosphopolynucleotide + phosphate  (intracellular)
   Genes: STH8232_0122
   KEGG R00438

31. CTP:RNA cytidylyltransferase (DNA-directed) (MNXR59157_i), EC 2.7.7.48, 2.7.7.6
   A 3'-phosphopolynucleotide + CTP(3-) <=> diphosphate(3-) + A 3'-phosphopolynucleotide  (intracellular)
   Genes: STH8232_0223 or STH8232_1656 or STH8232_2150 or STH8232_2151 or STH8232_2208
   KEGG R00442

32. polyribonucleotide:phosphate cytidylyltransferase (MNXR59155_i), EC 2.7.7.8
   CDP + A 3'-phosphopolynucleotide <=> A 3'-phosphopolynucleotide + phosphate  (intracellular)
   Genes: STH8232_0122
   KEGG R00440

33. Deoxycytidine triphosphate:DNA deoxynucleotidyltransferase (DNA-directed) (MNXR14584_i), EC 2.7.7.7
   diphosphate(3-) + DNA <=> dCTP(3-) + DNA  (intracellular)
   Genes: STH8232_0002 or STH8232_0104 or STH8232_0602 or STH8232_0912 or STH8232_1372 or STH8232_1403 or STH8232_1844 or STH8232_2030
   KEGG R00377

34. dCTP:uridine 5'-phosphotransferase (MNXR59354_i), EC 2.7.1.48
   2 H(+) + dCDP + UMP(2-) <=> uridine + dCTP(3-)  (intracellular)
   Genes: STH8232_1485
   KEGG R02327

35. 2'-Deoxyuridine 5'-triphosphate:oxydized-thioredoxin 2'-oxidoreductase (MNXR4649_i), EC 1.17.4.2
   thioredoxin + CTP(3-) <=> thioredoxin disulfide + H2O + dCTP(3-)  (intracellular)
   Genes: STH8232_2268
   KEGG R02022

36. ATP:dCDP phosphotransferase (MNXR55764_i), EC 2.7.4.6
   H(+) + ATP + dCDP <=> dCTP(3-) + ADP  (intracellular)
   Genes: STH8232_1108
   KEGG R02326

37. 2'-Deoxyuridine 5'-diphosphate:oxidized-thioredoxin 2'-oxidoreductase (MNXR55892_i), EC 1.17.4.1
   thioredoxin + UDP <=> thioredoxin disulfide + H2O + dUDP  (intracellular)
   Genes: STH8232_1495 or STH8232_1496
   KEGG R02018

38. dUTP:uridine 5'-phosphotransferase (MNXR59355_i), EC 2.7.1.48
   2 H(+) + dUDP + UMP(2-) <=> uridine + dUTP(3-)  (intracellular)
   Genes: STH8232_1485
   KEGG R02332

39. 2'-Deoxyuridine 5'-triphosphate:oxydized-thioredoxin 2'-oxidoreductase (MNXR4651_i), EC 1.17.4.2
   thioredoxin disulfide + H2O + dUTP(3-) <=> UTP (3-) + thioredoxin  (intracellular)
   Genes: STH8232_2268
   KEGG R02023

40. NADPH:oxidized-thioredoxin oxidoreductase (MNXR5117_i), EC 1.6.4.5, 1.8.1.9
   H(+) + thioredoxin disulfide + NADPH <=> thioredoxin + NADP(+)  (intracellular)
   Genes: STH8232_1640 or STH8232_1901
   KEGG R02016

41. 2'-Deoxycytidine diphosphate:oxidized-thioredoxin 2'-oxidoreductase (MNXR55890_i), EC 1.17.4.1
   thioredoxin + CDP <=> thioredoxin disulfide + H2O + dCDP  (intracellular)
   Genes: STH8232_1495 or STH8232_1496
   KEGG R02024

42. ATP:dCMP phosphotransferase (MNXR55188_i), EC 2.7.4.14, 2.7.4.25, 2.7.4.-
   dCDP + ADP <=> dCMP(2-) + ATP  (intracellular)
   Genes: STH8232_1318
   KEGG R01665

43. dCDP nucleotidohydrolase (MNXR55753_i), EC 3.6.1.12, 3.6.1.15, 3.6.1.19, 3.6.1.6, 3.6.1.9
   H2O + dCDP <=> H(+) + dCMP(2-) + phosphate  (intracellular)
   Genes: STH8232_1318
   KEGG R01667

44. ATP:UDP phosphotransferase (MNXR55759_i), EC 2.7.4.6
   H(+) + UDP + ATP <=> UTP (3-) + ADP  (intracellular)
   Genes: STH8232_1108
   KEGG R00156

45. UTP:L-glutamine amido-ligase (ADP-forming) (MNXR32700_i), EC 6.3.4.2
   2 H(+) + CTP(3-) + ADP + L-glutamate + phosphate <=> UTP (3-) + H2O + ATP + L-glutamine zwitterion  (intracellular)
   Genes: STH8232_0224
   KEGG R00573

46. hydrogen-carbonate:L-glutamine amido-ligase (ADP-forming, carbamate-phosphorylating) (MNXR33037_i), EC 6.3.5.5
   H2O + 2 ATP + L-glutamine zwitterion + bicarbonate <=> 2 H(+) + carbamoyl phosphate(2-) + 2 ADP + L-glutamate + phosphate  (intracellular)
   Genes: STH8232_0642 or STH8232_0644
   KEGG R00575

47. carbamoyl-phosphate:L-aspartate carbamoyltransferase (MNXR856_i), EC 2.1.3.2
   H(+) + N-carbamoyl-L-aspartate(2-) + phosphate <=> carbamoyl phosphate(2-) + L-aspartate(1-)  (intracellular)
   Genes: STH8232_0641
   KEGG R01397

48. Uridine triphosphate pyrophosphohydrolase (MNXR3903_i), EC 3.1.3.31, 3.1.4.1, 3.6.1.19, 3.6.1.23, 3.6.1.8, 3.6.1.9
   H(+) + diphosphate(3-) + UMP(2-) <=> UTP (3-) + H2O  (intracellular)
   Genes: STH8232_0350
   KEGG R00662

49. ATP:dUDP phosphotransferase (MNXR55763_i), EC 2.7.4.6
   H(+) + ATP + dUDP <=> dUTP(3-) + ADP  (intracellular)
   Genes: STH8232_1108
   KEGG R02331

50. dATP:uridine 5'-phosphotransferase (MNXR59266_i), EC 2.7.1.48
   H(+) + dADP + UMP(2-) <=> dATP + uridine  (intracellular)
   Genes: STH8232_1485
   KEGG R01549

51. dGTP:uridine 5'-phosphotransferase (MNXR59295_i), EC 2.7.1.48
   2 H(+) + dGDP + UMP(2-) <=> uridine + dGTP(3-)  (intracellular)
   Genes: STH8232_1485
   KEGG R01880

52. dTTP:uridine 5'-phosphotransferase (MNXR59320_i), EC 2.7.1.48
   2 H(+) + dTDP + UMP(2-) <=> uridine + dTTP(3-)  (intracellular)
   Genes: STH8232_1485
   KEGG R02097

53. deoxythymidine triphosphate:DNA deoxynucleotidyltransferase (DNA-directed) (MNXR14585_i), EC 2.7.7.7
   diphosphate(3-) + DNA <=> dTTP(3-) + DNA  (intracellular)
   Genes: STH8232_0002 or STH8232_0104 or STH8232_0602 or STH8232_0912 or STH8232_1372 or STH8232_1403 or STH8232_1844 or STH8232_2030
   KEGG R00378

54. ATP:dTDP phosphotransferase (MNXR55761_i), EC 2.7.4.6
   H(+) + dTDP + ATP <=> dTTP(3-) + ADP  (intracellular)
   Genes: STH8232_1108
   KEGG R02093

55. Cytidine:orthophosphate alpha-D-ribosyltransferase (MNXR4547_i), EC 2.4.2.2
   cytidine + phosphate <=> alpha-D-ribose 1-phosphate(2-) + cytosine  (intracellular)
   Genes: STH8232_0999
   KEGG R02296

56. Cytidine ribohydrolase (MNXR57736_i), EC 3.2.2.1, 3.2.2.3, 3.2.2.8
   H2O + cytidine <=> beta-D-ribose + cytosine  (intracellular)
   Genes: STH8232_0999
   KEGG R02137

57. (S)-dihydroorotate:fumarate oxidoreductase (MNXR9364_i), EC 1.3.98.1
   orotate + succinate(2-) <=> (S)-dihydroorotate + fumarate(2-)  (intracellular)
   Genes: STH8232_1158 or STH8232_1412
   KEGG R01867

58. (S)-dihydroorotate amidohydrolase (MNXR1576_i), EC 3.5.2.3
   H2O + (S)-dihydroorotate <=> H(+) + N-carbamoyl-L-aspartate(2-)  (intracellular)
   Genes: STH8232_1244
   KEGG R01993

59. (S)-dihydroorotate:quinone oxidoreductase (MNXR59294_i), EC 1.3.5.2
   orotate + a quinol <=> a quinone + (S)-dihydroorotate  (intracellular)
   Genes: STH8232_1158 or STH8232_1412
   KEGG R01868

60. (S)-dihydroorotate:NAD+ oxidoreductase (MNXR5700_i), EC 1.3.1.14, 1.3.3.2, 1.3.99.11
   H(+) + NADH(2-) + orotate <=> (S)-dihydroorotate + NAD(+)  (intracellular)
   Genes: STH8232_1158 or STH8232_1412
   KEGG R01869

61. ATP:CDP phosphotransferase (MNXR55760_i), EC 2.7.4.3, 2.7.4.6
   H(+) + CDP + ATP <=> CTP(3-) + ADP  (intracellular)
   Genes: STH8232_1108
   KEGG R00570

62. ATP:CMP phosphotransferase (MNXR55182_i), EC 2.7.4.14, 2.7.4.25, 2.7.4.3
   CDP + ADP <=> ATP + CMP  (intracellular)
   Genes: STH8232_1318
   KEGG R00512

63. 2',3'-Cyclic UMP 3'-nucleotidohydrolase (MNXR34_i), EC 3.1.4.16
   H2O + 2',3'-cyclic UMP <=> H(+) + 3'-UMP  (intracellular)
   Genes: STH8232_0229
   KEGG R03538

64. 2',3'-Cyclic CMP 3'-nucleotidohydrolase (MNXR35_i), EC 3.1.4.16
   H2O + 2',3'-cyclic CMP <=> H(+) + 3'-CMP  (intracellular)
   Genes: STH8232_0229
   KEGG R03929